De Novo Triacylglycerol Biosynthesis TG(14:0/22:4(7Z,10Z,13Z,16Z)/22:2(13Z,16Z)) (SMP0151290, PW152959)

Organism: Bos taurus
Category: Metabolite Pathway / Metabolic
Propagated by homology from SMP0016725

Description:
A triglyceride (TG, triacylglycerol, TAG, or triacylglyceride) is an ester derived from glycerol and three fatty acids. Triglycerides are the main constituents of body fat in humans and other animals, as well as vegetable fat. They are also present in the blood to enable the bidirectional transference of adipose fat and blood glucose from the liver, and are a major component of human skin oils. (Wikipedia) De novo biosynthesis of triglycerides is also known as the phosphatidic acid pathway, and it is mainly associated with the liver and adipose tissue. All membrane-localized enzymes are coloured dark green in the image. First, dihydroxyacetone phosphate (or glycerone phosphate) from glycolysis is used by the cytosolic enzyme glycerol-3-phosphate dehydrogenase [NAD(+)] to synthesize sn-glycerol 3-phosphate. Second, the mitochondrial outer membrane enzyme glycerol-3-phosphate acyltransferase esterifies an acyl-group to the sn-1 position of sn-glycerol 3-phosphate to form 1-acyl-sn-glycerol 3-phosphate (lysophosphatidic acid or LPA). The next three steps are localized to the endoplasmic reticulum membrane. The enzyme 1-acyl-sn-glycerol-3-phosphate acyltransferase converts LPA into phosphatidic acid (1,2-diacyl-sn-glycerol 3-phosphate) by esterifying an acyl-group to the sn-2 position of the glycerol backbone. Next, magnesium-dependent phosphatidate phosphatase catalyzes the conversion of phosphatidic acid into diacylglycerol. Last, the enzyme diacylglycerol O-acyltransferase synthesizes triacylglycerol from diacylglycerol and a fatty acyl-CoA.

Reactions among these elements:
1. Dihydroxyacetone phosphate + NADH => Glycerol 3-phosphate + NAD; catalyst: Glycerol-3-phosphate dehydrogenase [NAD(+)], cytoplasmic (GPD1)
2. Tetradecanoyl-CoA  + Glycerol 3-phosphate => Coenzyme A + LysoPA(14:0/0:0); catalyst: Glycerol-3-phosphate acyltransferase (GNPAT), glycerol-3-phosphate acyltransferase
3. LysoPA(14:0/0:0) + Adrenoyl-CoA => Coenzyme A + PA(14:0/22:4(7Z,10Z,13Z,16Z)); catalyst: 1-Acyl-sn-glycerol-3-phosphate acyltransferase (AGPAT1)
4. PA(14:0/22:4(7Z,10Z,13Z,16Z)) + Water => DG(14:0/22:4(7Z,10Z,13Z,16Z)/0:0) + Phosphate; catalyst: Phosphatidate phosphatase
5. DG(14:0/22:4(7Z,10Z,13Z,16Z)/0:0) + Docosadienoyl-CoA => TG(14:0/22:4(7Z,10Z,13Z,16Z)/22:2(13Z,16Z)) + Coenzyme A; catalyst: Diacylglycerol O-acyltransferase

Proteins:
Glycerol-3-phosphate dehydrogenase [NAD(+)], cytoplasmic (GPD1, Q5EA88)

Metabolites:
Adrenoyl-CoA; Coenzyme A; DG(14:0/22:4(7Z,10Z,13Z,16Z)/0:0); Dihydroxyacetone phosphate; Docosadienoyl-CoA; Glycerol 3-phosphate; Hydrogen Ion; LysoPA(14:0/0:0); NAD; NADH; PA(14:0/22:4(7Z,10Z,13Z,16Z)); Phosphate; Tetradecanoyl-CoA ; TG(14:0/22:4(7Z,10Z,13Z,16Z)/22:2(13Z,16Z)); Water

References:
PMID 16305752, PMID 16276094, PMID 11860120, PMID 19393038, PMID 11827942, PMID 12077321